AGORA 1.03 Bacteroides sp. 3_1_23: Lysine metabolism
Organism: Bacteroides sp. 3_1_23
8 reactions and 8 genes.

1. L,L-diaminopimelate aminotransferase (26DAPLLAT)
   LL-2,6-Diaminoheptanedioate + 2-Oxoglutarate ⇌ L-glutamate(1-) + H2O + H+ + 2,3,4,5-Tetrahydrodipicolinate  (cytosol)
   Genes: 457390.3.peg.4613

2. 6-Amino-2-oxohexanoate cyclation (AOXHEXCYCL)
   6-amino-2-oxohexanoic acid ⇌ 1-piperideine-2-carboxylate + H2O  (cytosol)

3. diaminopimelate epimerase (DAPE), EC 5.1.1.7
   LL-2,6-Diaminoheptanedioate ⇌ meso-2,6-Diaminoheptanedioate  (cytosol)
   Genes: 457390.3.peg.4614

4. diaminopimelate decarboxylase (DAPDC), EC 4.1.1.20
   meso-2,6-Diaminoheptanedioate + H+ → CO2 + L-lysinium(1+)  (cytosol)
   Genes: 457390.3.peg.1246

5. Lysine 2,3-aminomutase (EC 5.4.3.2) (LYSAM)
   L-lysinium(1+) ⇌ (3S)-3,6-Diaminohexanoate  (cytosol)
   Genes: 457390.3.peg.3727

6. dihydrodipicolinate synthase (DHDPS)
   L-Aspartate 4-semialdehyde + pyruvate → 2,3-Dihydrodipicolinate + 2 H2O + H+  (cytosol)
   Genes: 457390.3.peg.1395 or 457390.3.peg.1444 or 457390.3.peg.186

7. dihydrodipicolinate reductase (NADPH) (DHDPRy), EC 1.3.1.26
   2,3-Dihydrodipicolinate + H+ + NADPH → NADP+ + 2,3,4,5-Tetrahydrodipicolinate  (cytosol)
   Genes: 457390.3.peg.2431

8. L-2-Amino-6-oxopimelate conversion to 2,3,4,5-Tetrahydrodipicolinate (spontaneous) (L2A6ODs)
   L-2-Amino-6-oxopimelate → H2O + H+ + 2,3,4,5-Tetrahydrodipicolinate  (cytosol)

Genes: 457390.3.peg.4613, 457390.3.peg.1246, 457390.3.peg.4614, 457390.3.peg.2431, 457390.3.peg.1395, 457390.3.peg.1444, 457390.3.peg.186, 457390.3.peg.3727